One subsystem of iYL1228 strain model KP6974, a genome-scale metabolic model of Klebsiella pneumoniae strain KP6974: 6 reactions and 9 genes.

1. Adenine deaminase, EC 3.5.4.2
   Adenine + H2O + H+ -> Hypoxanthine + Ammonium  (cytosol)
   Genes: ade [KPN_02554]

2. Xanthine dehydrogenase, EC 1.17.1.4
   H2O + NAD+ + Xanthine -> H+ + NADH + Urate C5H4N4O3  (cytosol)
   Genes: KPN_01661

3. Uricase, EC 1.7.3.3
   2 H2O + O2 + Urate C5H4N4O3 -> Allantoin + CO2 + Hydrogen peroxide  (cytosol)
   Genes: KPN_01663 and KPN_01666 and KPN_01665 and KPN_01788

4. Allantoinase, EC 3.5.2.5
   Allantoin + H2O -> Allantoate + H+  (cytosol)
   Genes: KPN_01787

5. Allantoate amidohydrolase, EC 3.5.3.9
   Allantoate + 2 H2O + 2 H+ -> CO2 + 2 Ammonium + (-)-Ureidoglycolate  (cytosol)
   Genes: KPN_01761

6. Ureidoglycolate hydrolase, EC 3.5.1.116, 3.5.3.19
   H2O + 2 H+ + (-)-Ureidoglycolate -> CO2 + Glyoxylate + 2 Ammonium  (cytosol)
   Genes: KPN_01762

Subsystem: Purine Metabolism